TCA cycle in an organism or community that the file does not name
Subsystem of SRR9206346.asm1 (Gibbons-Lab/2021_microbiome_course_data), a genome-scale metabolic model of an organism or community that the file does not name. It holds 3 reactions and 5 genes.
The model file names no subsystems; reactions are grouped by the subsystem or pathway that their identifiers have in BiGG, VMH, KEGG or MetaCyc, so a group may be only a fragment of its pathway.

- 2-Oxoglutarate + Coenzyme A + Oxidized ferredoxin => H+ + CO2 + Reduced ferredoxin + Succinyl-CoA in the cytosol. 2-oxoglutarate synthase (rev) (EC 1.2.7.3), encoded by k141_7_48 and k141_7_49. MetaNetX MNXR102196.
- ATP + Bicarbonate + Pyruvate => ADP + H+ + Oxaloacetate + Phosphate in the cytosol. Pyruvate carboxylase (EC 6.4.1.1), encoded by k141_72_39. Rhea 20844, 20845; KEGG R00344; MetaNetX MNXR102391.
- Dihydrolipoamide + Nicotinamide adenine dinucleotide => H+ + Lipoamide + Nicotinamide adenine dinucleotide - reduced in the cytosol. Pyruvate dehydrogenase (dihydrolipoamide dehydrogenase) reversible (EC 1.8.1.4), encoded by k141_40_1 or k141_49_172. Rhea 33059, 33060; KEGG R01698; MetaNetX MNXR100066.

Genes: k141_7_48, k141_7_49, k141_72_39, k141_40_1, k141_49_172